Arginine biosynthesis - Yersinia pestis Harbin35
KEGG pathway ypj00220
Organism: Yersinia pestis Harbin35 (Prokaryotes > Bacteria > Enterobacteria > Yersinia)
Derived from the reference map by orthology, which does not show that the pathway is active here.
Class: Metabolism > Amino acid metabolism

Ornithine biosynthesis, glutamate => ornithine (module M00028, complete in this genome):
1) L-Glutamate => N-Acetyl-L-glutamate. Acetyl-CoA + L-Glutamate <=> CoA + N-Acetyl-L-glutamate (R00259, EC 2.3.1.1). Catalysed by amino-acid N-acetyltransferase: argA (CH55_3769).
2) N-Acetyl-L-glutamate => N-Acetyl-L-glutamate 5-phosphate. ATP + N-Acetyl-L-glutamate <=> ADP + N-Acetyl-L-glutamate 5-phosphate (R02649, EC 2.7.2.8). Catalysed by acetylglutamate kinase: argB (CH55_3079).
3) N-Acetyl-L-glutamate 5-phosphate => N-Acetyl-L-glutamate 5-semialdehyde. N-Acetyl-L-glutamate 5-semialdehyde + Orthophosphate + NADP+ <=> N-Acetyl-L-glutamate 5-phosphate + NADPH + H+ (R03443, EC 1.2.1.38). Catalysed by N-acetyl-gamma-glutamyl-phosphate reductase: argC (CH55_3078).
4) N-Acetyl-L-glutamate 5-semialdehyde => N-Acetylornithine. N-Acetylornithine + 2-Oxoglutarate <=> N-Acetyl-L-glutamate 5-semialdehyde + L-Glutamate (R02283, EC 2.6.1.11). Catalysed by acetylornithine/N-succinyldiaminopimelate aminotransferase: astC (CH55_2913).
5) N-Acetylornithine => L-Ornithine. N-Acetylornithine + H2O <=> Acetate + L-Ornithine (R00669, EC 3.5.1.16). Catalysed by acetylornithine deacetylase: argE (CH55_3077).

Arginine biosynthesis, ornithine => arginine (module M00844, complete in this genome):
1) Carbamoyl phosphate + L-Ornithine => L-Citrulline. Carbamoyl phosphate + L-Ornithine <=> Orthophosphate + L-Citrulline (R01398, EC 2.1.3.3). Catalysed by ornithine carbamoyltransferase: argF (CH55_2028).
2) L-Citrulline + L-Aspartate => N-(L-Arginino)succinate. ATP + L-Citrulline + L-Aspartate <=> AMP + Diphosphate + N-(L-Arginino)succinate (R01954, EC 6.3.4.5). Catalysed by argininosuccinate synthase: argG (CH55_968).
3) N-(L-Arginino)succinate => L-Arginine + Fumarate. N-(L-Arginino)succinate <=> Fumarate + L-Arginine (R01086, EC 4.3.2.1). Catalysed by argininosuccinate lyase: argH (CH55_3080).

Ornithine-ammonia cycle (module M00978, partly present):
1) Ammonia => L-Glutamine. ATP + L-Glutamate + Ammonia <=> ADP + Orthophosphate + L-Glutamine (R00253, EC 6.3.1.2). Catalysed by glutamine synthetase: glnA (CH55_2431).
2) L-Glutamine => Carbamoyl phosphate. 2 ATP + L-Glutamine + HCO3- + H2O <=> 2 ADP + Orthophosphate + L-Glutamate + Carbamoyl phosphate (R00575, EC 6.3.5.5). Catalysed by carbamoyl-phosphate synthase large subunit: carB (CH55_2325); carbamoyl-phosphate synthase small subunit: carA (CH55_2326).
3) Carbamoyl phosphate => L-Citrulline. Reaction R01398 (argF), as in step 1 of module M00844.
4) L-Citrulline => N-(L-Arginino)succinate. Reaction R01954 (argG), as in step 2 of module M00844.
5) N-(L-Arginino)succinate => L-Arginine. Reaction R01086 (argH), as in step 3 of module M00844.
6) L-Arginine => CO2 + Ammonia. Reaction R13308. No gene is listed for this step.

Further reactions:
  N-Acetyl-L-citrulline => L-Citrulline. N-Acetyl-L-citrulline + H2O <=> Acetate + L-Citrulline (R09107, EC 3.5.1.16). Catalysed by acetylornithine deacetylase: argE.
  L-Glutamate <=> Ammonia. L-Glutamate + NADP+ + H2O <=> 2-Oxoglutarate + Ammonia + NADPH + H+ (R00248, EC 1.4.1.4). Catalysed by glutamate dehydrogenase (NADP+): gdhA (CH55_2651).
  L-Glutamine => Ammonia. L-Glutamine + H2O <=> L-Glutamate + Ammonia (R00256, EC 3.5.1.2, 6.3.5.5). Catalysed by glutaminase: glsA (CH55_3592); carbamoyl-phosphate synthase large subunit: carB; carbamoyl-phosphate synthase small subunit: carA.
  Urea => Ammonia + HCO3-. Urea + 2 H2O <=> HCO3- + 2 Ammonia (R13420, EC 3.5.1.5). Catalysed by urease subunit alpha: ureC (CH55_1504); urease subunit beta: ureB (CH55_1505); urease subunit gamma: ureA (CH55_1506).
  2-Oxoglutarate => L-Glutamate. L-Alanine + 2-Oxoglutarate <=> Pyruvate + L-Glutamate (R00258, EC 2.6.1.2). Catalysed by alanine-synthesizing transaminase: CH55_53.
  2-Oxoglutarate => L-Glutamate. L-Aspartate + 2-Oxoglutarate <=> Oxaloacetate + L-Glutamate (R00355, EC 2.6.1.1). Catalysed by aspartate aminotransferase: aspC (CH55_1131).

Modules complete in this genome:
  Ornithine biosynthesis, glutamate => ornithine (M00028)
  Arginine biosynthesis, ornithine => arginine (M00844)
